Arginine biosynthesis in an organism or community that the file does not name
Subsystem of Model Exported from COBRA Toolbox (bnsb-lab-iith/NAViFluX), a genome-scale metabolic model of an organism or community that the file does not name. It holds 19 reactions and 34 genes.

- 2-Oxoglutarate + N-Acetylornithine <-> L-Glutamate + N-Acetyl-L-glutamate 5-semialdehyde in the unknownCompartment3. N-Acetylornithine + 2-Oxoglutarate <=> N-Acetyl-L-glutamate 5-semialdehyde + L-Glutamate, encoded by CNAG_04469 or CNAG_02852 or CNAG_07802 or CNAG_00622.
- L-Glutamate + N-Acetylornithine <-> L-Ornithine + N-Acetyl-L-glutamate in the unknownCompartment3. L-Glutamate + N-Acetylornithine <=> N-Acetyl-L-glutamate + L-Ornithine, encoded by CNAG_01238.
- Acetyl-CoA + L-Glutamate <-> CoA + N-Acetyl-L-glutamate in the unknownCompartment3. Acetyl-CoA + L-Glutamate <=> CoA + N-Acetyl-L-glutamate, encoded by CNAG_02826.
- ATP + N-Acetyl-L-glutamate <-> ADP + N-Acetyl-L-glutamate 5-phosphate in the unknownCompartment3. N-Acetyl-L-glutamate + ATP <=> ADP + N-Acetyl-L-glutamate 5-phosphate, encoded by CNAG_05753.
- NADPH + H+ + N-Acetyl-L-glutamate 5-phosphate -> NADP+ + Orthophosphate + N-Acetyl-L-glutamate 5-semialdehyde in the unknownCompartment3. NADPH + H+ + N-Acetyl-L-glutamate 5-phosphate => N-Acetyl-L-glutamate 5-semialdehyde + Orthophosphate + NADP+, encoded by CNAG_05753.
- 2-Oxoglutarate + L-Aspartate <-> L-Glutamate + Oxaloacetate in the unknownCompartment3. L-Aspartate + 2-Oxoglutarate <=> Oxaloacetate + L-Glutamate, encoded by CNAG_06088 or CNAG_06088 or CNAG_07986 or CNAG_06026 or CNAG_07985.
- L-Ornithine + Carbamoyl phosphate -> Orthophosphate + L-Citrulline in the cytosol. L-Ornithine + Carbamoyl phosphate => L-Citrulline + Orthophosphate, encoded by CNAG_02812.
- ATP + L-Aspartate + L-Citrulline <-> Diphosphate + AMP + N-(L-Arginino)succinate in the cytosol. ATP + L-Citrulline + L-Aspartate <=> AMP + Diphosphate + N-(L-Arginino)succinate, encoded by CNAG_00930.
- N-(L-Arginino)succinate <-> L-Arginine + Fumarate in the cytosol. N-(L-Arginino)succinate <=> Fumarate + L-Arginine, encoded by CNAG_02825.
- H2O + L-Glutamine -> Ammonia + L-Glutamate in the unknownCompartment3. H2O + L-Glutamine => Ammonia + L-Glutamate, encoded by CNAG_07373 or CNAG_06112 or CNAG_00976.
- H2O + Urea -> CO2 + 2 Ammonia in the cytosol. Urea + H2O => CO2 + 2 Ammonia, encoded by CNAG_05540.
- H2O + L-Arginine -> L-Ornithine + Urea in the unknownCompartment3. L-Arginine + H2O => L-Ornithine + Urea, encoded by CNAG_03542.
- 2-Oxoglutarate + L-Aspartate <-> L-Glutamate + Oxaloacetate in the unknownCompartment4. L-Aspartate + 2-Oxoglutarate <=> Oxaloacetate + L-Glutamate, encoded by CNAG_07985 or CNAG_06026 or CNAG_06088 or CNAG_07986 or CNAG_06088.
- 2-Oxoglutarate + N-Acetylornithine <-> L-Glutamate + N-Acetyl-L-glutamate 5-semialdehyde in the cytosol. N-Acetylornithine + 2-Oxoglutarate <=> N-Acetyl-L-glutamate 5-semialdehyde + L-Glutamate, encoded by CNAG_02852 or CNAG_04469 or CNAG_07802 or CNAG_00622.
- H2O + NADP+ + L-Glutamate <-> NADPH + Ammonia + 2-Oxoglutarate + H+ in the cytosol. L-Glutamate + NADP+ + H2O <=> 2-Oxoglutarate + Ammonia + NADPH + H+, encoded by CNAG_01577.
- 2-Oxoglutarate + L-Alanine -> Pyruvate + L-Glutamate in the cytosol. L-Alanine + 2-Oxoglutarate => Pyruvate + L-Glutamate, encoded by CNAG_03436 or CNAG_03436.
- ATP + Ammonia + L-Glutamate -> ADP + Orthophosphate + L-Glutamine in the cytosol. ATP + L-Glutamate + Ammonia => ADP + Orthophosphate + L-Glutamine, encoded by CNAG_00457 or CNAG_00457.
- H2O + L-Glutamine -> Ammonia + L-Glutamate in the cytosol. H2O + L-Glutamine => Ammonia + L-Glutamate, encoded by CNAG_07967 or CNAG_06908 or CNAG_05425 or CNAG_07531 or CNAG_06112 or CNAG_00743 or CNAG_04862 or CNAG_01877 or CNAG_04862 or CNAG_07373 or CNAG_07531 or CNAG_06984 or CNAG_07502 or CNAG_00976 or CNAG_00590 or CNAG_03071.
- H2O + NAD+ + L-Glutamate <-> NADH + Ammonia + 2-Oxoglutarate + H+ in the cytosol. L-Glutamate + NAD+ + H2O <=> 2-Oxoglutarate + Ammonia + NADH + H+, encoded by CNAG_00879 or CNAG_04862 or CNAG_04862.